Cardiolipin Biosynthesis CL(8:0/14:0/15:0/18:2(9Z,11Z)) (SMP0674169)

Organism: Rattus norvegicus
Category: Metabolite Pathway / Metabolic
Propagated by homology from SMP0230164

Summary
Cardiolipin (CL) is an important component of the inner mitochondrial membrane where it constitutes about 20% of the total lipid composition. It is essential for the optimal function of numerous enzymes that are involved in mitochondrial energy metabolism (Wikipedia). Cardiolipin biosynthesis occurs mainly in the mitochondria, but there also exists an alternative synthesis route for CDP-diacylglycerol that takes place in the endoplasmic reticulum. This second route may supplement this pathway. All membrane-localized enzymes are coloured dark green in the image. First, dihydroxyacetone phosphate (or glycerone phosphate) from glycolysis is used by the cytosolic enzyme glycerol-3-phosphate dehydrogenase [NAD(+)] to synthesize sn-glycerol 3-phosphate. Second, the mitochondrial outer membrane enzyme glycerol-3-phosphate acyltransferase esterifies an acyl-group to the sn-1 position of sn-glycerol 3-phosphate to form 1-acyl-sn-glycerol 3-phosphate (lysophosphatidic acid or LPA). Third, the enzyme 1-acyl-sn-glycerol-3-phosphate acyltransferase converts LPA into phosphatidic acid (PA or 1,2-diacyl-sn-glycerol 3-phosphate) by esterifying an acyl-group to the sn-2 position of the glycerol backbone. PA is then transferred to the inner mitochondrial membrane to continue cardiolipin synthesis. Fourth, magnesium-dependent phosphatidate cytidylyltransferase catalyzes the conversion of PA into CDP-diacylglycerol. Fifth, CDP-diacylglycerol--glycerol-3-phosphate 3-phosphatidyltransferase synthesizes phosphatidylglycerophosphate (PGP). Sixth, phosphatidylglycerophosphatase and protein-tyrosine phosphatase dephosphorylates PGP to form phosphatidylglycerol (PG). Last, cardiolipin synthase catalyzes the synthesis of cardiolipin by transferring a phosphatidyl group from a second CDP-diacylglycerol to PG. It requires a divalent metal cation cofactor.

References
PMID 15057822, PMID 22673903, PMID 15489334, PMID 15632090